Streptomycin biosynthesis in Capnocytophaga canis
Subsystem of 1848903.5 (emmamglass/ProbioticsAndWomensHealth), a genome-scale metabolic model of Capnocytophaga canis. It holds 5 reactions and 7 genes.
The model file names no subsystems; reactions are grouped by the subsystem or pathway that their identifiers have in BiGG, VMH, KEGG or MetaCyc, so a group may be only a fragment of its pathway.
Identifiers like bgg:CFK41_02265 are KEGG genes, often of other species, which seem to stand in for this genome's matching genes.

1. Dttp:Alpha-D-Glucose-1-Phosphate Thymidylyltransferase (rxn33715_c), EC 2.7.7.24
   Glucose-1-phosphate + TTP ⇌ PPi + dTDPglucose  (cytosol)
   Genes: bgg:CFK41_02265 or capq:CGC52_03700

2. Dtdp-Glucose 4,6-Dehydratase (rxn33182_c), EC 4.2.1.46
   dTDPglucose → H2O + dTDP-4-oxo-6-deoxy-D-glucose  (cytosol)
   Genes: capq:CGC52_03725 or caph:CGC49_06270

3. dTDP-4-dehydro-6-deoxy-D-glucose 3,5-epimerase (rxn02000_c), EC 5.1.3.13
   dTDP-4-oxo-6-deoxy-D-glucose ⇌ dTDP-4-oxo-L-rhamnose  (cytosol)
   Genes: ccyn:CGC48_07580

4. Dtdp-4-Dehydrorhamnose Reductase (rxn32259_c), EC 1.1.1.133
   NADPH + H+ + dTDP-4-oxo-L-rhamnose ⇌ NADP + dTDP-rhamnose  (cytosol)
   Genes: ccm:Ccan_23440

5. Hexokinase (rxn34232_c), EC 2.7.1.1, 2.7.1.2
   ATP + D-Glucose ⇌ ADP + H+ + D-glucose-6-phosphate  (cytosol)
   Genes: myl:C3E77_01360

Genes: ccyn:CGC48_07580, ccm:Ccan_23440, capq:CGC52_03725, caph:CGC49_06270, bgg:CFK41_02265, capq:CGC52_03700, myl:C3E77_01360